A KEGG organism pathway
Organism: Klebsiella pneumoniae JM45 (Prokaryotes > Bacteria > Enterobacteria > Klebsiella)
Projected from a reference pathway through KEGG orthologs, so not all of it need apply to this organism.

## Reactions
Lactoyl-CoA => (S)-Lactate. Lactoyl-CoA + Acetate <=> (S)-Lactate + Acetyl-CoA (R05508, EC 2.8.3.1). Catalysed by propionate CoA-transferase: N559_2609.
Phenylacetaldehyde => Phenylacetic acid. Phenylacetaldehyde + NAD+ + H2O <=> Phenylacetic acid + NADH + H+ (R02536, EC 1.2.1.39). Catalysed by phenylacetaldehyde dehydrogenase: N559_2868, N559_3804.

Name of this pathway: Styrene degradation - Klebsiella pneumoniae JM45
KEGG pathway kpj00643
Class: Metabolism > Xenobiotics biodegradation and metabolism
